One subsystem of 1127699.140 (emmamglass/ProbioticsAndWomensHealth), a genome-scale metabolic model of Hoylesella saccharolytica F0055: 11 reactions and 18 genes.
The model file names no subsystems; reactions are grouped by the subsystem or pathway that their identifiers have in BiGG, VMH, KEGG or MetaCyc, so a group may be only a fragment of its pathway.
Identifiers like peo:AS203_12020 are KEGG genes, often of other species, which seem to stand in for this genome's matching genes.

reaction | equation | compartment | EC | gene rule | PMID
2-Oxosuccinamate amidohydrolase | 2-Oxosuccinamate + H2O ⇌ NH3 + Oxaloacetate | cytosol | 3.5.1.-, 3.5.1.3 | peo:AS203_12020 | -
2-oxoglutarate-glutamate aminotransferase | 2-Oxoglutarate + L-Aspartate ⇌ L-Glutamate + Oxaloacetate | cytosol | 2.6.1.1 | pru:PRU_1300 or pru:PRU_1914 | -
Glutamate-Ammonia Ligase | ATP + NH3 + L-Glutamate → L-Glutamine + ADP + Phosphate + H+ | cytosol | 6.3.1.2 | pmz:HMPREF0659_A5221 or pru:PRU_2071 | -
GOGAT | NADP + 2 L-Glutamate ⇌ NADPH + 2-Oxoglutarate + L-Glutamine + H+ | cytosol | 1.4.1.13 | peo:AS203_06555 or bzg:C4H11_05660 | -
Glutamate Dehydrogenase 2 | H2O + NADP + L-Glutamate ⇌ NADPH + NH3 + 2-Oxoglutarate + H+ | cytosol | 1.4.1.3, 1.4.1.4 | peo:AS203_01390 or peo:AS203_06555 or bzg:C4H11_05660 or mbj:KQ51_01037 or poc:NCTC13071_01873 | -
2-Oxoglutaramate amidohydrolase | 2-Oxoglutaramate + H2O ⇌ NH3 + 2-Oxoglutarate | cytosol | 3.5.1.-, 3.5.1.111, 3.5.1.3 | peo:AS203_12020 | -
GLUN | H2O + L-Glutamine → NH3 + L-Glutamate | cytosol | 3.5.1.2, 3.5.1.38, 6.3.5.4 | haxi:HAALTHF_04080n or pfus:ADJ77_02250 or peo:AS203_04420 | -
ASNN | L-Asparagine + H2O → L-Aspartate + NH3 | cytosol | 3.5.1.1, 3.5.1.38 | pje:CRM71_09440 | -
L-Aspartate:ammonia ligase (AMP-forming) | ATP + NH3 + L-Aspartate → PPi + AMP + 2 H+ + L-Asparagine | cytosol | 6.3.1.1, 6.3.5.4 | poc:NCTC13071_00319 | -
ARGSS | Citrulline + ATP + L-Aspartate → L-Argininosuccinate + PPi + AMP + 2 H+ | cytosol | 6.3.4.5 | pru:PRU_2199 or bbl:BLBBGE_313 | -
2-(Nomega-L-arginino)succinate arginine-lyase (fumarate-forming) | L-Argininosuccinate ⇌ L-Arginine + Fumarate | cytosol | 4.3.2.1 | pru:PRU_2393 | -

Subsystem: Alanine, aspartate and glutamate metabolism